SRR9206332.asm1 (Gibbons-Lab/2021_microbiome_course_data), a genome-scale metabolic model of an organism or community that the file does not name: subsystems with one or two reactions
The model file names no subsystems; reactions are grouped by the subsystem or pathway that their identifiers have in BiGG, VMH, KEGG or MetaCyc, so a group may be only a fragment of its pathway.

Alternate Carbon
1. 1,3-propanediol dehydrogenase (13PPDH2_1)
   H+ + L-Lactaldehyde + Nicotinamide adenine dinucleotide phosphate - reduced <=> 1,3-Propanediol + Nicotinamide adenine dinucleotide phosphate  (cytosol)
   Genes: k141_54_16
2. Manose epimerase (MANE)
   D-Mannose <=> D-Glucose  (cytosol)

Pantothenate and CoA biosynthesis
1. 2-dehydropantoate formaldehyde-lyase (3-methyl-2-oxobutanoate-forming) (2DHPFALDL), EC 2.1.2.11, 4.1.2.12
   2-Dehydropantoate <=> 3-Methyl-2-oxobutanoate + Formaldehyde  (cytosol)
   Genes: k141_37_17
2. Pantoate---beta-alanine ligase (PBAL), EC 6.3.2.1
   Beta-Alanine + ATP + (R)-Pantoate => AMP + H+ + (R)-Pantothenate + Diphosphate  (cytosol)
   Genes: k141_54_57

Urea cycle and metabolism of amino groups
1. 4-Aminobutyraldehyde:NAD+ oxidoreductase (4ABUTD), EC 1.2.1.3
   4-Aminobutanal + H2O + Nicotinamide adenine dinucleotide phosphate <=> 4-Aminobutanoate + 2 H+ + Nicotinamide adenine dinucleotide phosphate - reduced  (cytosol)

Transport of unknown mechanism
1. 4 Aminobenzoate mitochondrial transport via diffusion (4ABZt)
   4-Aminobenzoate [cytosol] <=> 4-Aminobenzoate [extracellular space]
2. IBTOLt
   Isobutanol [cytosol] => Isobutanol [extracellular space]

PHB byosynthesis
1. Acetoacetyl CoA reductase (AACOAR_syn), EC 1.1.1.36
   Acetoacetyl-CoA + H+ + Nicotinamide adenine dinucleotide phosphate - reduced <=> (R)-3-Hydroxybutyryl-CoA + Nicotinamide adenine dinucleotide phosphate  (cytosol)
   Genes: k141_34_57

Aminosugars metabolism
1. Phosphoacetylglucosamine mutase (ACGAMPM), EC 5.4.2.3
   N-Acetyl-D-glucosamine 6-phosphate <=> N-Acetyl-D-glucosamine 1-phosphate  (cytosol)

Alternate Carbon, Butanediol Metabolism
1. Acetoin dehydrogenase (ACTD2)
   R Acetoin + Coenzyme A + Nicotinamide adenine dinucleotide => Acetaldehyde + Acetyl-CoA + H+ + Nicotinamide adenine dinucleotide - reduced  (cytosol)
   Genes: k141_61_81

Amino acid metabolism: Cysteine and Methionine metabolism
1. O-aceytlhomoserine thiol lyase (AHSERL2_1)
   O Acetyl L homoserine + Hydrogen sulfide => Acetate + L-Homocysteine + H+  (cytosol)
   Genes: k141_61_127

IMP Biosynthesis
1. Phosphoribosylaminoimidazole carboxylase (AIRCr), EC 4.1.1.21
   5-amino-1-(5-phospho-D-ribosyl)imidazole + CO2 <=> 5-amino-1-(5-phospho-D-ribosyl)imidazole-4-carboxylate + H+  (cytosol)
   Genes: k141_3_21 or k141_3_22 or (k141_3_21 and k141_3_22)

Glycerolipid metabolism
1. Alcohol dehydrogenase  glycerol  NADP (ALCD19y), EC 1.1.1.2, 1.1.1.21, 1.1.1.372, 1.1.1.72
   D-Glyceraldehyde + H+ + Nicotinamide adenine dinucleotide phosphate - reduced <=> Glycerol + Nicotinamide adenine dinucleotide phosphate  (cytosol)
   Genes: k141_29_95 or k141_3_87 or k141_50_23

Ubiquinone Biosynthesis
1. S-adenosylmethione:2-demthylmenaquinone methyltransferase (menaquinone 8) (AMMQT8)
   2-Demethylmenaquinone 8 + S-Adenosyl-L-methionine + H+ => S-Adenosyl-L-homocysteine + Menaquinol 8  (cytosol)
   Genes: k141_50_215

beta-Alanine metabolism
1. Nalpha-(beta-alanyl)-L-histidine hydrolase IR (NBAHH_ir)
   L-Carnosine + H2O => Beta-Alanine + L-Histidine  (cytosol)
   Genes: k141_36_48 or k141_61_20 or k141_61_233
2. B alanine pyruvate aminotransferase (APATr), EC 2.6.1.18
   Beta-Alanine + Pyruvate <=> L-Alanine + Malonate semialdehyde  (cytosol)

Cofactor and Prosthetic Group Biosynthesis, Pantothenate and CoA Biosynthesis
1. ATP:pantetheine-4'-phosphate adenylyltransferase (APPAT), EC 2.7.7.3
   ATP + H+ + Pantetheine 4'-phosphate => Dephospho-CoA + Diphosphate  (cytosol)
   Genes: k141_60_109

Sulfur metabolism
1. Adenosine 5'-phosphosulfate reductase; (APSR), EC 1.8.4.10
   Adenosine 5'-phosphosulfate + Reduced thioredoxin => AMP + 2 H+ + Sulfite + Oxidized thioredoxin  (cytosol)
   Genes: k141_61_217
2. Metanesulfonate reductase  NADPH2 (MSULR), EC 1.8.2.2
   Methanethiol + 3 H2O + 3 Nicotinamide adenine dinucleotide phosphate <=> 4 H+ + Methanesulfonate + 3 Nicotinamide adenine dinucleotide phosphate - reduced  (cytosol)

Urea cycle/amino group metabolism
1. Arginase (ARGN), EC 3.5.3.1
   L-Arginine + H2O => Ornithine + Urea  (cytosol)
   Genes: k141_3_181

Phenylalanine, tyrosine and tryptophan biosynthesis
1. ARNO
   L-Arogenate + Nicotinamide adenine dinucleotide => CO2 + H+ + Nicotinamide adenine dinucleotide - reduced + L-Tyrosine  (cytosol)
   Genes: k141_30_11
2. Quinate dehydrogenase  NADP (QUIDHy)
   Nicotinamide adenine dinucleotide phosphate + Quinate <=> 3-Dehydroquinate + H+ + Nicotinamide adenine dinucleotide phosphate - reduced  (cytosol)
   Genes: k141_61_213

Nicotinate and nicotinamide metabolism
1. L-aspartate oxidase (ASPO2), EC 1.4.1.21
   L-Aspartate + Nicotinamide adenine dinucleotide => 2 H+ + Iminoaspartate + Nicotinamide adenine dinucleotide - reduced  (cytosol)
   Genes: k141_14_229
2. L-aspartate oxidase (ASPO2y), EC 1.4.1.21
   L-Aspartate + Nicotinamide adenine dinucleotide phosphate => 2 H+ + Iminoaspartate + Nicotinamide adenine dinucleotide phosphate - reduced  (cytosol)
   Genes: k141_14_229

Cell Envelope Biosynthesis, Cellulose Metabolism
1. Beta glucosidase  periplasmic (BGLApp)
   Cellobiose + H2O => 2 D-Glucose  (periplasm)
   Genes: k141_14_109

ROS Detoxification
1. Catalase (CAT), EC 1.11.1.21, 1.11.1.6
   2 Hydrogen peroxide => 2 H2O + O2  (cytosol)
   Genes: k141_36_38 or k141_50_226
2. Superoxide dismutase (SPODM), EC 1.15.1.1
   2 H+ + 2 Superoxide anion => Hydrogen peroxide + O2  (cytosol)
   Genes: k141_14_290

Other Amino Acid Metabolism
1. Choline dehydrogenase (CHOLD), EC 1.1.1.1
   Choline + Nicotinamide adenine dinucleotide => Betaine aldehyde + H+ + Nicotinamide adenine dinucleotide - reduced  (cytosol)
   Genes: k141_3_87 or k141_50_23

Other function
1. Choline dehydrogenase  FAD dependent (CHOLD2), EC 1.1.99.1
   Choline + Flavin adenine dinucleotide oxidized => Betaine aldehyde + Flavin adenine dinucleotide reduced  (cytosol)
   Genes: k141_50_23

Membrane bioenergetics
1. Menaquinol oxidase  71 protons (CYTB_B2)
   2 H+ [cytosol] + Menaquinol 7 [cytosol] + 0.5 O2 [cytosol] => H2O [cytosol] + 2 H+ [extracellular space] + Menaquinone 7 [cytosol]
   Genes: k141_3_145 or (k141_3_145 and k141_3_146)

Energy Metabolism
1. Menaquinone:FAD oxidoreductase (FADMQOR)
   Flavin adenine dinucleotide reduced + Menaquinone 8 => Flavin adenine dinucleotide oxidized + Menaquinol 8  (cytosol)
   Genes: k141_41_155 or (k141_41_155 and k141_41_156)
2. Hydrogenase (menaquinone8: 2 protons) (HYD2)
   Hydrogen [cytosol] + 2 H+ [cytosol] + Menaquinone 8 [cytosol] => 2 H+ [extracellular space] + Menaquinol 8 [cytosol]
   Genes: k141_11_55

Cholesterol metabolism
1. Farnesyltranstransferase (FRTT), EC 2.5.1.29
   Farnesyl diphosphate + Isopentenyl diphosphate => Geranylgeranyl diphosphate + Diphosphate  (cytosol)
   Genes: k141_42_117 or k141_50_108 or k141_65_16

Glucan Metabolism
1. Glucan hydrolysis by beta-1,4- and beta-1,3 glucosidase (GLS)
   Beta-1,3/1,4-glucan (Barley, n=4, Glc beta1->3,4 Glc) + 3 H2O => 4 D-Glucose  (cytosol)
   Genes: k141_14_109 or k141_70_69
2. Glucan hydrolysis by beta-1,4- and beta-1,3 glucosidase (GLS2)
   Beta-1,3/1,4-glucan (Barley, n=6, Glc beta1->3,4 Glc) + 5 H2O => 6 D-Glucose  (cytosol)
   Genes: k141_14_109 or k141_70_69

Putative Transporters
1. 4-aminobutyrate/glutamate antiport (GLUABUTt7)
   4-Aminobutanoate [cytosol] + L-Glutamate [extracellular space] <=> 4-Aminobutanoate [extracellular space] + L-Glutamate [cytosol]
   Genes: k141_60_22

Glyoxylate Metabolism
1. Glycolate dehydrogenase (NAD) (GLYCLTDx), EC 1.1.1.26, 1.1.1.29, 1.1.1.79
   Glyoxylate + H+ + Nicotinamide adenine dinucleotide - reduced => Glycolate + Nicotinamide adenine dinucleotide  (cytosol)
   Genes: k141_41_55

Photorespiration/Glyoxylate Degredation
1. Gylcine dehydrogenase (deamidating) (GLYDHDA)
   Glyoxylate + H+ + Nicotinamide adenine dinucleotide - reduced + Ammonium => Glycine + H2O + Nicotinamide adenine dinucleotide  (cytosol)
   Genes: k141_61_24

Glutathione metabolism
1. Glutathione peridoxase (GTHPi), EC 1.11.1.9
   2 Reduced glutathione + Hydrogen peroxide => Oxidized glutathione + 2 H2O  (cytosol)
   Genes: k141_42_121 or k141_61_100

Teichoic acid biosynthesis
1. Trans-hexaprenyltranstransferase (HEXTT), EC 2.5.1.-
   All trans Hexaprenyl diphosphate + Isopentenyl diphosphate => All-trans-Heptaprenyl diphosphate + Diphosphate  (cytosol)
   Genes: k141_50_108

Sulfite metabolism
1. 3-Mercaptopyruvate:Cyanide Sulfurtransferase (HMR_6515)
   Mercaptopyruvate + Sulfite => Pyruvate + Thiosulfate  (cytosol)

Citrate cycle (TCA cycle)
1. Isocitrate dehydrogenase (NAD) (ICDHx), EC 1.1.1.286, 1.1.1.41
   Isocitrate + Nicotinamide adenine dinucleotide <=> 2-Oxoglutarate + CO2 + Nicotinamide adenine dinucleotide - reduced  (cytosol)
   Genes: k141_68_34

Fatty acid elongation
1. B-ketoacyl synthetase (palmitate, n-C16:0) (KAS8), EC 2.3.1.41, 2.3.1.85
   Acetyl-CoA + 20 H+ + 7 Malonyl CoA + 14 Nicotinamide adenine dinucleotide phosphate - reduced => 7 CO2 + 8 Coenzyme A + 6 H2O + Hexadecanoate (n-C16:0) + 14 Nicotinamide adenine dinucleotide phosphate  (cytosol)
   Genes: (k141_30_8 and k141_60_33) or (k141_30_8 and k141_34_57 and k141_54_127) or (k141_30_8 and k141_34_57 and k141_50_213 and k141_54_127 and k141_60_33)

Laminarine Metabolism
1. Laminaribiase (LMN2)
   H2O + Laminaribiose => 2 D-Glucose  (cytosol)
   Genes: k141_14_109 or k141_70_69

Lysine metabolism
1. Lysine racemase (LYSRC), EC 5.1.1.5, 5.1.1.9
   L-Lysine <=> D-Lysine  (cytosol)
   Genes: k141_70_41

Mannan Metabolism
1. Mannase (MANA2)
   H2O + Mannotriose (beta-1,4) => D-Mannose + Mannobiose (beta-1,4)  (cytosol)
   Genes: k141_55_17
2. Mannase (MANA1)
   H2O + Mannobiose (beta-1,4) => 2 D-Mannose  (cytosol)
   Genes: k141_55_17

Cofactor and Prosthetic Group Biosynthesis, Terpenoid backbone biosynthesis
1. 2-C-methyl-D-erythritol 4-phosphate cytidylyltransferase (MEPCT_1)
   2-C-methyl-D-erythritol 4-phosphate + CTP + H+ => 4-(cytidine 5'-diphospho)-2-C-methyl-D-erythritol + Diphosphate  (cytosol)
   Genes: k141_54_64

Inositol phosphate metabolism
1. Myo Inositol 1 phosphate synthase (MI1PS), EC 5.5.1.4
   D-Glucose 6-phosphate => 1D-myo-Inositol 1-phosphate  (cytosol)

Cofactor biosynthesis: Folate biosynthesis
1. 5, 10 methylenetetrahydrofolate reductase NADPH (MTHFR3_1), EC 1.5.1.20
   2 H+ + 5,10-Methylenetetrahydrofolate + Nicotinamide adenine dinucleotide phosphate - reduced => 5-Methyltetrahydrofolate + Nicotinamide adenine dinucleotide phosphate  (cytosol)
   Genes: k141_60_195 or k141_60_196

Other
1. Ammomnium proton dissociation (NH3c)
   H+ + Ammonia <=> Ammonium  (cytosol)
   Genes: none (spontaneous)

NO3 transport
1. Nitrate transport, extracellular (NO3t)
   Nitrate [extracellular space] <=> Nitrate [cytosol]

Biomass and maintenance functions
1. Nucleoside-triphosphatase (ATP) (NTP1), EC 3.6.1.15, 3.6.1.3, 3.6.1.5, 3.6.1.8, 3.6.3.1, 3.6.3.10, 3.6.3.11, 3.6.3.12, 3.6.3.14, 3.6.3.15, 3.6.3.16, 3.6.3.17, 3.6.3.18, 3.6.3.19, 3.6.3.2, 3.6.3.20, 3.6.3.21, 3.6.3.22, 3.6.3.23, 3.6.3.24, 3.6.3.25, 3.6.3.26, 3.6.3.27, 3.6.3.28, 3.6.3.29, 3.6.3.3, 3.6.3.30, 3.6.3.31, 3.6.3.32, 3.6.3.33, 3.6.3.34, 3.6.3.35, 3.6.3.36, 3.6.3.37, 3.6.3.38, 3.6.3.39, 3.6.3.4, 3.6.3.40, 3.6.3.41, 3.6.3.42, 3.6.3.43, 3.6.3.44, 3.6.3.46, 3.6.3.47, 3.6.3.48, 3.6.3.49, 3.6.3.5, 3.6.3.50, 3.6.3.51, 3.6.3.52, 3.6.3.53, 3.6.3.54, 3.6.3.6, 3.6.3.7, 3.6.3.8, 3.6.3.9, 3.6.4.1, 3.6.4.10, 3.6.4.11, 3.6.4.12, 3.6.4.13, 3.6.4.2, 3.6.4.3, 3.6.4.4, 3.6.4.5, 3.6.4.6, 3.6.4.7, 3.6.4.8, 3.6.4.9
   ATP + H2O => ADP + H+ + Phosphate  (cytosol)
   Genes: k141_38_15 or k141_41_209
2. ATP maintenance requirement (ATPM), EC 3.6.1.15, 3.6.1.3, 3.6.1.5
   ATP + H2O => ADP + H+ + Phosphate  (cytosol)

Nitrite metabolism
1. NTRARz
   Nitrate + Reduced thioredoxin => H2O + Nitrite + Oxidized thioredoxin  (cytosol)
   Genes: k141_42_121

Ubiquinone and other terpenoid-quinone biosynthesis
1. R05611 (OPP)
   All-trans-Heptaprenyl diphosphate + Isopentenyl diphosphate => All-trans-Octaprenyl diphosphate + Diphosphate  (cytosol)

Vitamin B6 metabolism
1. P52O
   2-Oxoglutarate + Pyridoxamine 5'-phosphate => D-Glutamate + Pyridoxal 5'-phosphate  (cytosol)

Gluconeogenesis
1. Pyruvate dehydrogenase (lipoamide) (PDHa), EC 1.2.4.1
   H+ + Lipoamide + Pyruvate => S-Acetyldihydrolipoamide + CO2  (cytosol)
   Genes: k141_61_81
2. Pyruvate dehydrogenase (dihydrolipoamide) reversible (PDHbr), EC 2.3.1.12, 2.3.1.168
   S-Acetyldihydrolipoamide + Coenzyme A <=> Acetyl-CoA + Dihydrolipoamide  (cytosol)

Aromatic Compounds Degradation, Phenylacetyl CoA Catabolom
1. Phenethylamine pqq  oxidoreductase  deaminating (PEAMNO2pp)
   H2O + Phenethylamine + Pyrroloquinoline-quinone => Ammonium + Phenylacetaldehyde + Reduced pyrroloquinoline-quinone  (periplasm)

Vitamins and Cofactor Biosynthesis
1. Phosphopantothenate-cysteine ligase (PPNCL), EC 6.3.2.5
   D-4'-Phosphopantothenate + CTP + L-Cysteine => N-((R)-4-Phosphopantothenoyl)-L-cysteine + CDP + H+ + Phosphate  (cytosol)
   Genes: k141_14_247

CoA Biosynthesis
1. 4'-Phosphopantothenate:L-cysteine ligase (PPNCL3), EC 6.3.2.5
   D-4'-Phosphopantothenate + ATP + L-Cysteine => N-((R)-4-Phosphopantothenoyl)-L-cysteine + AMP + H+ + Diphosphate  (cytosol)
   Genes: k141_14_247

Translation
1. Pseudouridylate synthase (PSUDS)
   Alpha-D-Ribose 5-phosphate + Uracil => H2O + Pseudouridine 5 phosphate  (cytosol)
   Genes: k141_42_16

PEP-dependent transporter
1. D-sorbitol transport via PEP:Pyr PTS (SBTpts)
   Phosphoenolpyruvate [cytosol] + D-Sorbitol [extracellular space] => Pyruvate [cytosol] + D-Sorbitol 6-phosphate [cytosol]
   Genes: k141_34_62

Glycogen and sucrose metabolism
1. Sucrose phosphate synthase (SPS), EC 2.4.1.14
   D-Fructose 6-phosphate + UDPglucose => H+ + Sucrose 6-phosphate + UDP  (cytosol)
   Genes: k141_14_3

Thiamine metabolism
1. Thiamine diphosphokinase (TMDPK), EC 2.7.6.2
   ATP + Thiamin => AMP + H+ + Thiamine diphosphate  (cytosol)

Tryptophan metabolism
1. Tryptophan transaminase (TRPTA), EC 2.6.1.27
   2-Oxoglutarate + L-Tryptophan <=> L-Glutamate + Indolepyruvate  (cytosol)
   Genes: k141_3_157 or k141_41_30

Aminosugar metabolism
1. UDP-N-acetyl-D-glucosamine 2-epimerase (Hydrolysis) (UAG2EMA), EC 3.2.1.183, 5.1.3.14, 5.1.3.7
   H2O + UDP-N-acetyl-D-glucosamine <=> N-Acetyl-D-mannosamine + H+ + UDP  (cytosol)
   Genes: k141_42_51 or k141_50_146
2. UDP-N-acetylglucosamine 4-epimerase (UAG4Ei), EC 5.1.3.2, 5.1.3.7
   UDP-N-acetyl-D-glucosamine <=> UDP-N-acetyl-D-galactosamine  (cytosol)
   Genes: k141_29_122 or k141_42_51

Peptidoglycan Metabolism
1. UDP-N-acetylglucosamine-N-acetylmuramyl-(pentapeptide)pyrophosphoryl-undecaprenol N-acetylglucosamine transferase (UAGPT2), EC 2.4.1.227
   Undecaprenyl-diphospho-N-acetylmuramoyl-L-alanyl-gamma-D-glutamyl-L-lysyl-D-alanyl-D-alanine + UDP-N-acetyl-D-glucosamine => H+ + Undecaprenyl-diphospho-N-acetylmuramoyl-(N-acetylglucosamine)-L-alanyl-gamma-D-glutamyl-L-lysyl-D-alanyl-D-alanine + UDP  (cytosol)
   Genes: k141_50_89